A KEGG organism pathway
Organism: Haloquadratum walsbyi DSM 16790 (Prokaryotes > Archaea > Methanobacteriota > Haloquadratum)
Genes are placed on KEGG's reference pathway by orthology. The organism may not use every step.

Reactions
* Succinate semialdehyde => Succinate. Succinate semialdehyde + NAD+ + H2O <=> Succinate + NADH + H+ (R00713, EC 1.2.1.16). Catalysed by succinate-semialdehyde dehydrogenase / glutarate-semialdehyde dehydrogenase: gabD (HQ_1418A).
* Succinate semialdehyde => Succinate. Succinate semialdehyde + NADP+ + H2O <=> Succinate + NADPH + H+ (R00714, EC 1.2.1.16, 1.2.1.79). Catalysed by succinate-semialdehyde dehydrogenase / glutarate-semialdehyde dehydrogenase: gabD.
* L-Glutamate <=> Ammonia + 2-Oxoglutarate. L-Glutamate + NAD+ + H2O <=> 2-Oxoglutarate + Ammonia + NADH + H+ (R00243, EC 1.4.1.3). Catalysed by glutamate dehydrogenase (NAD(P)+): gdhA (HQ_1880A).
* L-Glutamate <=> Ammonia + 2-Oxoglutarate. L-Glutamate + NADP+ + H2O <=> 2-Oxoglutarate + Ammonia + NADPH + H+ (R00248, EC 1.4.1.3). Catalysed by glutamate dehydrogenase (NAD(P)+): gdhA.
* L-Glutamate => L-Glutamine. ATP + L-Glutamate + Ammonia <=> ADP + Orthophosphate + L-Glutamine (R00253, EC 6.3.1.2). Catalysed by glutamine synthetase: glnA (HQ_3643A).
* L-Glutamine => Ammonia + L-Glutamate. L-Glutamine + H2O <=> L-Glutamate + Ammonia (R00256, EC 3.5.1.2, 6.3.5.5). Catalysed by carbamoyl-phosphate synthase large subunit: carB (HQ_3311A); carbamoyl-phosphate synthase small subunit: carA (HQ_2774A); phosphoribosylformylglycinamidine synthase subunit PurQ / glutaminase: purQ (HQ_3131A).
* L-Glutamine => Carbamoyl phosphate. 2 ATP + L-Glutamine + HCO3- + H2O <=> 2 ADP + Orthophosphate + L-Glutamate + Carbamoyl phosphate (R00575, EC 6.3.5.5). Catalysed by carbamoyl-phosphate synthase large subunit: carB; carbamoyl-phosphate synthase small subunit: carA.
* L-Glutamine => D-Glucosamine 6-phosphate. L-Glutamine + D-Fructose 6-phosphate <=> L-Glutamate + D-Glucosamine 6-phosphate (R00768, EC 2.6.1.16). Catalysed by glutamine---fructose-6-phosphate transaminase (isomerizing): glmS (HQ_2990A).
* L-Glutamine => 5-Phosphoribosylamine. 5-Phosphoribosylamine + Diphosphate + L-Glutamate <=> L-Glutamine + 5-Phospho-alpha-D-ribose 1-diphosphate + H2O (R01072, EC 2.4.2.14). Catalysed by amidophosphoribosyltransferase: purF (HQ_2893A).
* Pyruvate => L-Alanine. L-Alanine + NAD+ + H2O <=> Pyruvate + Ammonia + NADH + H+ (R00396, EC 1.4.1.1). Catalysed by alanine dehydrogenase: ala (HQ_1386A), ocd2 (HQ_2237A).
* L-Aspartate <=> Oxaloacetate. L-Aspartate + 2-Oxoglutarate <=> Oxaloacetate + L-Glutamate (R00355, EC 2.6.1.1). Catalysed by aspartate aminotransferase: aspC2 (HQ_1632A), aspC4 (HQ_2629A).
* L-Aspartate => Oxaloacetate. L-Aspartate + H2O + Oxygen <=> Oxaloacetate + Ammonia + Hydrogen peroxide (R00357, EC 1.4.3.16). Catalysed by L-aspartate oxidase: nadB (HQ_3217A).
* L-Asparagine => L-Aspartate. L-Asparagine + H2O <=> L-Aspartate + Ammonia (R00485, EC 3.5.1.1). Catalysed by L-asparaginase / beta-aspartyl-peptidase: ansA (HQ_3036A).
* L-Aspartate <=> L-Asparagine. ATP + L-Aspartate + L-Glutamine + H2O <=> AMP + Diphosphate + L-Asparagine + L-Glutamate (R00578, EC 6.3.5.4). Catalysed by asparagine synthase (glutamine-hydrolysing): asnB (HQ_1691A).
* L-Aspartate => N6-(1,2-Dicarboxyethyl)-AMP. GTP + IMP + L-Aspartate <=> GDP + Orthophosphate + N6-(1,2-Dicarboxyethyl)-AMP (R01135, EC 6.3.4.4). Catalysed by adenylosuccinate synthase: purA (HQ_1660A).
* N6-(1,2-Dicarboxyethyl)-AMP => Fumarate. N6-(1,2-Dicarboxyethyl)-AMP <=> Fumarate + AMP (R01083, EC 4.3.2.2). Catalysed by adenylosuccinate lyase: purB (HQ_1662A).
* L-Aspartate => N-Carbamoyl-L-aspartate. Carbamoyl phosphate + L-Aspartate <=> Orthophosphate + N-Carbamoyl-L-aspartate (R01397, EC 2.1.3.2). Catalysed by aspartate carbamoyltransferase catalytic subunit: pyrB (HQ_1879A); aspartate carbamoyltransferase regulatory subunit: pyrI (HQ_1878A).
* L-Aspartate => N-(L-Arginino)succinate. ATP + L-Citrulline + L-Aspartate <=> AMP + Diphosphate + N-(L-Arginino)succinate (R01954, EC 6.3.4.5). Catalysed by argininosuccinate synthase: argG (HQ_3711A).
* N-(L-Arginino)succinate => Fumarate. N-(L-Arginino)succinate <=> Fumarate + L-Arginine (R01086, EC 4.3.2.1). Catalysed by argininosuccinate lyase: argH (HQ_3712A).

Compounds on the reference map, across all species
Ammonia; Pyruvate; L-Glutamate; 2-Oxoglutarate; Oxaloacetate; L-Alanine; Succinate; L-Aspartate; L-Glutamine; Fumarate; L-Asparagine; Citrate; Carbamoyl phosphate; Succinate semialdehyde; 4-Aminobutanoate; D-Glucosamine 6-phosphate; D-Aspartate; N-Carbamoyl-L-aspartate; 2-Oxoglutaramate; N-Acetyl-L-aspartate; 2-Oxosuccinamate; 5-Phosphoribosylamine; N-(L-Arginino)succinate; N6-(1,2-Dicarboxyethyl)-AMP; (S)-1-Pyrroline-5-carboxylate; N-Acetylaspartylglutamate; beta-Citryl-L-glutamate; N-Acetylaspartylglutamylglutamate

This pathway is Alanine, aspartate and glutamate metabolism - Haloquadratum walsbyi DSM 16790.
KEGG pathway hwa00250
Class: Metabolism > Amino acid metabolism

Related pathways
* Glycolysis / Gluconeogenesis; Citrate cycle (TCA cycle); Arginine biosynthesis; Purine metabolism; Pyrimidine metabolism; Glycine, serine and threonine metabolism; Monobactam biosynthesis; Lysine biosynthesis; Arginine and proline metabolism; Histidine metabolism; beta-Alanine metabolism; Cyanoamino acid metabolism; D-Amino acid metabolism; Glutathione metabolism; Amino sugar and nucleotide sugar metabolism; Pyruvate metabolism; Glyoxylate and dicarboxylate metabolism; Butanoate metabolism; C5-Branched dibasic acid metabolism; Nicotinate and nicotinamide metabolism; Pantothenate and CoA biosynthesis; Porphyrin metabolism; Nitrogen metabolism
